Organism: Rattus norvegicus
Category: Metabolic
Propagated by homology from PW024601

Description:
A triglyceride (TG, triacylglycerol, TAG, or triacylglyceride) is an ester derived from glycerol and three fatty acids. Triglycerides are the main constituents of body fat in humans and other animals, as well as vegetable fat. They are also present in the blood to enable the bidirectional transference of adipose fat and blood glucose from the liver, and are a major component of human skin oils. (Wikipedia) De novo biosynthesis of triglycerides is also known as the phosphatidic acid pathway, and it is mainly associated with the liver and adipose tissue. All membrane-localized enzymes are coloured dark green in the image. First, dihydroxyacetone phosphate (or glycerone phosphate) from glycolysis is used by the cytosolic enzyme glycerol-3-phosphate dehydrogenase [NAD(+)] to synthesize sn-glycerol 3-phosphate. Second, the mitochondrial outer membrane enzyme glycerol-3-phosphate acyltransferase esterifies an acyl-group to the sn-1 position of sn-glycerol 3-phosphate to form 1-acyl-sn-glycerol 3-phosphate (lysophosphatidic acid or LPA). The next three steps are localized to the endoplasmic reticulum membrane. The enzyme 1-acyl-sn-glycerol-3-phosphate acyltransferase converts LPA into phosphatidic acid (1,2-diacyl-sn-glycerol 3-phosphate) by esterifying an acyl-group to the sn-2 position of the glycerol backbone. Next, magnesium-dependent phosphatidate phosphatase catalyzes the conversion of phosphatidic acid into diacylglycerol. Last, the enzyme diacylglycerol O-acyltransferase synthesizes triacylglycerol from diacylglycerol and a fatty acyl-CoA.

Reactions among these elements:
1. Dihydroxyacetone phosphate + NADH => Glycerol 3-phosphate + NAD; catalyst: Glycerol-3-phosphate dehydrogenase [NAD(+)], cytoplasmic
2. Erucoyl-CoA + Glycerol 3-phosphate => Coenzyme A + LysoPA(22:1(13Z)/0:0); catalyst: Glycerol-3-phosphate acyltransferase (Gpat2)
3. LysoPA(22:1(13Z)/0:0) + Eicosatetraenoyl-CoA => Coenzyme A + PA(22:1(13Z)/20:4(8Z,11Z,14Z,17Z)); catalyst: 1-Acyl-sn-glycerol-3-phosphate acyltransferase
4. PA(22:1(13Z)/20:4(8Z,11Z,14Z,17Z)) + Water => DG(22:1(13Z)/20:4(8Z,11Z,14Z,17Z)/0:0) + Phosphate; catalyst: Phosphatidate phosphatase
5. DG(22:1(13Z)/20:4(8Z,11Z,14Z,17Z)/0:0) + Docosadienoyl-CoA => TG(22:1(13Z)/20:4(8Z,11Z,14Z,17Z)/22:2(13Z,16Z)) + Coenzyme A; catalyst: Diacylglycerol O-acyltransferase

Proteins:
Glycerol-3-phosphate dehydrogenase [NAD(+)], cytoplasmic (Gpd1, Q5I0F4)

Metabolites:
Coenzyme A; DG(22:1(13Z)/20:4(8Z,11Z,14Z,17Z)/0:0); Dihydroxyacetone phosphate; Docosadienoyl-CoA; Eicosatetraenoyl-CoA; Erucoyl-CoA; Glycerol 3-phosphate; Hydrogen Ion; LysoPA(22:1(13Z)/0:0); NAD; NADH; PA(22:1(13Z)/20:4(8Z,11Z,14Z,17Z)); Phosphate; TG(22:1(13Z)/20:4(8Z,11Z,14Z,17Z)/22:2(13Z,16Z)); Water

Pathway: De Novo Triacylglycerol Biosynthesis TG(22:1(13Z)/20:4(8Z,11Z,14Z,17Z)/22:2(13Z,16Z)) (PW174195)